Pathway: Biosynthesis of cofactors - Cytobacillus solani (part 2 of 2)
KEGG pathway csoa01240
Organism: Cytobacillus solani (Prokaryotes > Bacteria > Bacilli > Cytobacillus)
Projected from a reference pathway through KEGG orthologs, so not all of it need apply to this organism.
Only part of this genome's gene assignments is listed here.

## Pimeloyl-ACP biosynthesis, BioC-BioH pathway, malonyl-ACP => pimeloyl-ACP (module M00572, partly present)
Step 1: Malonyl-[acyl-carrier protein] => Malonyl-[acp] methyl ester. Reaction R09543.
Step 2: Malonyl-[acp] methyl ester => 3-Ketoglutaryl-[acp] methyl ester. Malonyl-[acp] methyl ester + Malonyl-[acyl-carrier protein] <=> 3-Ketoglutaryl-[acp] methyl ester + CO2 + Acyl-carrier protein (R10115, EC 2.3.1.179). Catalysed by 3-oxoacyl-[acyl-carrier-protein] synthase II: fabF (LIS82_06140), fabF (LIS82_09330).
Step 3: 3-Ketoglutaryl-[acp] methyl ester => 3-Hydroxyglutaryl-[acp] methyl ester. 3-Ketoglutaryl-[acp] methyl ester + NADPH + H+ <=> 3-Hydroxyglutaryl-[acp] methyl ester + NADP+ (R10116, EC 1.1.1.100). Catalysed by 3-oxoacyl-[acyl-carrier protein] reductase: fabG (LIS82_11075), LIS82_11590, LIS82_14895, LIS82_15605, LIS82_17240.
Step 4: 3-Hydroxyglutaryl-[acp] methyl ester => Enoylglutaryl-[acp] methyl ester. 3-Hydroxyglutaryl-[acp] methyl ester <=> Enoylglutaryl-[acp] methyl ester + H2O (R10117, EC 4.2.1.59). Catalysed by 3-hydroxyacyl-[acyl-carrier-protein] dehydratase: fabZ (LIS82_25085).
Step 5: Enoylglutaryl-[acp] methyl ester => Glutaryl-[acp] methyl ester. Enoylglutaryl-[acp] methyl ester + NADPH + H+ <=> Glutaryl-[acp] methyl ester + NADP+ (R10118, EC 1.3.1.10). Catalysed by enoyl-[acyl-carrier protein] reductase I: fabI (LIS82_09490).
Step 6: Glutaryl-[acp] methyl ester => 3-Ketopimeloyl-[acp] methyl ester. Glutaryl-[acp] methyl ester + Malonyl-[acyl-carrier protein] <=> 3-Ketopimeloyl-[acp] methyl ester + CO2 + Acyl-carrier protein (R10119, EC 2.3.1.179). Catalysed by 3-oxoacyl-[acyl-carrier-protein] synthase II: fabF.
Step 7: 3-Ketopimeloyl-[acp] methyl ester => 3-Hydroxypimeloyl-[acp] methyl ester. 3-Ketopimeloyl-[acp] methyl ester + NADPH + H+ <=> 3-Hydroxypimeloyl-[acp] methyl ester + NADP+ (R10120, EC 1.1.1.100). Catalysed by 3-oxoacyl-[acyl-carrier protein] reductase: fabG, LIS82_11590, LIS82_14895, LIS82_15605, LIS82_17240.
Step 8: 3-Hydroxypimeloyl-[acp] methyl ester => Enoylpimeloyl-[acp] methyl ester. 3-Hydroxypimeloyl-[acp] methyl ester <=> Enoylpimeloyl-[acp] methyl ester + H2O (R10121, EC 4.2.1.59). Catalysed by 3-hydroxyacyl-[acyl-carrier-protein] dehydratase: fabZ.
Step 9: Enoylpimeloyl-[acp] methyl ester => Pimeloyl-[acyl-carrier protein] methyl ester. Enoylpimeloyl-[acp] methyl ester + NADPH + H+ <=> Pimeloyl-[acyl-carrier protein] methyl ester + NADP+ (R10122, EC 1.3.1.10). Catalysed by enoyl-[acyl-carrier protein] reductase I: fabI.
Step 10: Pimeloyl-[acyl-carrier protein] methyl ester => Pimeloyl-[acyl-carrier protein]. Reaction R09725.

## De novo pyrimidine biosynthesis, glutamine (+ PRPP) => UMP (module M00051, partly present)
Step 1: L-Glutamine => Carbamoyl phosphate. 2 ATP + L-Glutamine + HCO3- + H2O <=> 2 ADP + Orthophosphate + L-Glutamate + Carbamoyl phosphate (R00575, EC 6.3.5.5). Catalysed by carbamoyl-phosphate synthase large subunit: LIS82_09270, carB (LIS82_10925); carbamoyl-phosphate synthase small subunit: LIS82_09265, LIS82_10920.
Step 2: Carbamoyl phosphate => N-Carbamoyl-L-aspartate. Carbamoyl phosphate + L-Aspartate <=> Orthophosphate + N-Carbamoyl-L-aspartate (R01397, EC 2.1.3.2). Catalysed by aspartate carbamoyltransferase catalytic subunit: LIS82_10910.
Step 3: N-Carbamoyl-L-aspartate => (S)-Dihydroorotate. (S)-Dihydroorotate + H2O <=> N-Carbamoyl-L-aspartate (R01993, EC 3.5.2.3). Catalysed by dihydroorotase: LIS82_10915.
Step 4: (S)-Dihydroorotate => Orotate. (S)-Dihydroorotate + NAD+ <=> Orotate + H+ + NADH (R01869, EC 1.3.1.14). Catalysed by dihydroorotate dehydrogenase (NAD+) catalytic subunit: LIS82_10935.
Step 5: Orotate + 5-Phospho-alpha-D-ribose 1-diphosphate => Orotidine 5'-phosphate. Orotidine 5'-phosphate + Diphosphate <=> Orotate + 5-Phospho-alpha-D-ribose 1-diphosphate (R01870, EC 2.4.2.10). Catalysed by orotate phosphoribosyltransferase: pyrE (LIS82_10945).
Step 6: Orotidine 5'-phosphate => UMP. Orotidine 5'-phosphate <=> UMP + CO2 (R00965, EC 4.1.1.23). Catalysed by orotidine-5'-phosphate decarboxylase: pyrF (LIS82_10940).

## NAD biosynthesis, tryptophan => quinolinate => NAD (module M00912, partly present)
Step 1: L-Tryptophan => L-Formylkynurenine. L-Tryptophan + Oxygen <=> L-Formylkynurenine (R00678, EC 1.13.11.11). Catalysed by tryptophan 2,3-dioxygenase: kynA (LIS82_26165).
Step 2: L-Formylkynurenine => L-Kynurenine. L-Formylkynurenine + H2O <=> Formate + L-Kynurenine (R01959, EC 3.5.1.9). Catalysed by arylformamidase: kynB (LIS82_26175).
Step 3: L-Kynurenine => 3-Hydroxy-L-kynurenine. Reaction R01960.
Step 4: 3-Hydroxy-L-kynurenine => 3-Hydroxyanthranilate. 3-Hydroxy-L-kynurenine + H2O <=> 3-Hydroxyanthranilate + L-Alanine (R02668, EC 3.7.1.3). Catalysed by kynureninase: kynU (LIS82_26160).
Step 5: 3-Hydroxyanthranilate => 2-Amino-3-carboxymuconate semialdehyde. Reaction R02665.
Step 6: 2-Amino-3-carboxymuconate semialdehyde => Quinolinate. Quinolinate + H2O <=> 2-Amino-3-carboxymuconate semialdehyde (R04293). Non-enzymatic.
Step 7: Quinolinate => Nicotinate D-ribonucleotide. Reaction R03348.
Step 8: Nicotinate D-ribonucleotide => Deamino-NAD+. ATP + Nicotinate D-ribonucleotide <=> Diphosphate + Deamino-NAD+ (R03005, EC 2.7.7.18). Catalysed by nicotinate-nucleotide adenylyltransferase: LIS82_19775.
Step 9: Deamino-NAD+ => NAD+. ATP + Deamino-NAD+ + Ammonia <=> AMP + Diphosphate + NAD+ (R00189, EC 6.3.1.5). Catalysed by NAD+ synthase: nadE (LIS82_14325).

## Further reactions
* Cobyrinate => Cob(II)yrinate a,c diamide. Cobyrinate + 2 L-Glutamine + 2 ATP + 2 H2O <=> Cob(II)yrinate a,c diamide + 2 L-Glutamate + 2 ADP + 2 Orthophosphate (R05815, EC 6.3.5.11). Catalysed by cobyrinic acid a,c-diamide synthase: LIS82_03470.
* Hydrogenobyrinate => Hydrogenobyrinate a,c diamide. Hydrogenobyrinate + 2 L-Glutamine + 2 ATP + 2 H2O <=> Hydrogenobyrinate a,c diamide + 2 Orthophosphate + 2 L-Glutamate + 2 ADP (R05224, EC 6.3.5.9). Catalysed by cobyrinic acid a,c-diamide synthase: LIS82_03470.
* Sulfur-carrier protein => Adenylyl-[sulfur-carrier protein]. Sulfur-carrier protein + ATP <=> Adenylyl-[sulfur-carrier protein] + Diphosphate (R07459, EC 2.7.7.73). Catalysed by sulfur carrier protein ThiS adenylyltransferase: LIS82_25540.
* Adenylyl-[sulfur-carrier protein] => Thiocarboxy-[sulfur-carrier protein]. [Enzyme]-S-sulfanylcysteine + Adenylyl-[sulfur-carrier protein] + Reduced acceptor <=> AMP + Thiocarboxy-[sulfur-carrier protein] + [Enzyme]-cysteine + Acceptor (R07461, EC 2.8.1.4). Catalysed by tRNA uracil 4-sulfurtransferase: thiI (LIS82_21040).
* 4-Amino-2-methyl-5-(phosphooxymethyl)pyrimidine => 4-Amino-5-hydroxymethyl-2-methylpyrimidine diphosphate. ATP + 4-Amino-2-methyl-5-(phosphooxymethyl)pyrimidine <=> ADP + 4-Amino-5-hydroxymethyl-2-methylpyrimidine diphosphate (R04509, EC 2.7.4.7). Catalysed by hydroxymethylpyrimidine/phosphomethylpyrimidine kinase: thiD (LIS82_14025).
* 4-Amino-5-hydroxymethyl-2-methylpyrimidine diphosphate + 2-(2-Carboxy-4-methylthiazol-5-yl)ethyl phosphate => Thiamin monophosphate. 4-Amino-5-hydroxymethyl-2-methylpyrimidine diphosphate + 2-(2-Carboxy-4-methylthiazol-5-yl)ethyl phosphate <=> Thiamin monophosphate + Diphosphate + CO2 (R10712, EC 2.5.1.3). Catalysed by thiamine-phosphate pyrophosphorylase: thiE (LIS82_14015).
* 4-Hydroxy-3-polyprenylbenzoate => 2-Polyprenylphenol. 2-Polyprenylphenol + CO2 <=> 4-Hydroxy-3-polyprenylbenzoate (R04985, EC 4.1.1.98). Catalysed by flavin prenyltransferase: LIS82_13105.
* 2-Methoxy-6-all-trans-polyprenyl-1,4-benzoquinol => 5-Methoxy-2-methyl-3-(all-trans-polyprenyl)benzene-1,4-diol. S-Adenosyl-L-methionine + 2-Methoxy-6-all-trans-polyprenyl-1,4-benzoquinol <=> S-Adenosyl-L-homocysteine + 5-Methoxy-2-methyl-3-(all-trans-polyprenyl)benzene-1,4-diol (R09737, EC 2.1.1.201). Catalysed by demethylmenaquinone methyltransferase / 2-methoxy-6-polyprenyl-1,4-benzoquinol methylase: LIS82_18225.
* Cob(II)yrinate a,c diamide => Adenosyl cobyrinate a,c diamide. 2 ATP + 2 Cob(II)yrinate a,c diamide + [Reduced NADPH---hemoprotein reductase] <=> 2 Triphosphate + 2 Adenosyl cobyrinate a,c diamide + [Oxidized NADPH---hemoprotein reductase] (R12184, EC 2.5.1.17). Catalysed by cob(I)alamin adenosyltransferase: LIS82_02625; cob(I)alamin adenosyltransferase: LIS82_03460.
* Adenosyl cobyrinate a,c diamide => Adenosyl cobyrinate hexaamide. Adenosyl cobyrinate a,c diamide + 4 L-Glutamine + 4 ATP + 4 H2O <=> Adenosyl cobyrinate hexaamide + 4 L-Glutamate + 4 Orthophosphate + 4 ADP (R05225, EC 6.3.5.10). Catalysed by adenosylcobyric acid synthase: LIS82_02605.
* Adenosyl cobyrinate hexaamide => Adenosyl cobinamide. ATP + Adenosyl cobyrinate hexaamide + (R)-1-Aminopropan-2-ol <=> ADP + Orthophosphate + Adenosyl cobinamide (R07302, EC 6.3.1.10). Catalysed by adenosylcobinamide-phosphate synthase: cbiB (LIS82_02590).
* Adenosyl cobyrinate hexaamide => Adenosyl cobinamide phosphate. Adenosyl cobyrinate hexaamide + D-1-Aminopropan-2-ol O-phosphate + ATP <=> Adenosyl cobinamide phosphate + ADP + Orthophosphate (R06529, EC 6.3.1.10). Catalysed by adenosylcobinamide-phosphate synthase: cbiB.
* D-Fructose 6-phosphate => D-Mannose 6-phosphate. D-Mannose 6-phosphate <=> D-Fructose 6-phosphate (R00772, EC 5.3.1.8). Catalysed by mannose-6-phosphate isomerase: manA (LIS82_12420).
* D-Glucose 1-phosphate => UDP-glucose. UTP + D-Glucose 1-phosphate <=> Diphosphate + UDP-glucose (R00289, EC 2.7.7.9). Catalysed by UTP--glucose-1-phosphate uridylyltransferase: galU (LIS82_12640), galU (LIS82_24370).
* UDP-glucose => UDP-glucuronate. UDP-glucose + H2O + 2 NAD+ <=> UDP-glucuronate + 2 NADH + 2 H+ (R00286, EC 1.1.1.22). Catalysed by UDPglucose 6-dehydrogenase: LIS82_12645.
* 2-Oxo-3-hydroxy-4-phosphobutanoate <=> O-Phospho-4-hydroxy-L-threonine. O-Phospho-4-hydroxy-L-threonine + 2-Oxoglutarate <=> 2-Oxo-3-hydroxy-4-phosphobutanoate + L-Glutamate (R05085, EC 2.6.1.52). Catalysed by phosphoserine aminotransferase: serC (LIS82_08515).
* Thiamin monophosphate => Thiamine. Thiamin monophosphate + H2O <=> Thiamine + Orthophosphate (R02135, EC 3.1.3.1). Catalysed by alkaline phosphatase: LIS82_03605.
* Thiamine => Thiamin diphosphate. ATP + Thiamine <=> AMP + Thiamin diphosphate (R00619, EC 2.7.6.2). Catalysed by thiamine pyrophosphokinase: LIS82_11030.
* Dethiobiotin => Biotin. Dethiobiotin + Sulfur donor + 2 S-Adenosyl-L-methionine + 2 e- + 2 H+ <=> Biotin + 2 L-Methionine + 2 5'-Deoxyadenosine (R01078, EC 2.8.1.6). Catalysed by biotin synthase: bioB (LIS82_15975).
* 3-Aminopropanal => beta-Alanine. 3-Aminopropanal + NAD+ + H2O <=> beta-Alanine + NADH + H+ (R00904, EC 1.2.1.3). Catalysed by aldehyde dehydrogenase (NAD+): LIS82_14245, LIS82_15535, LIS82_17360.
* [Lipoyl-carrier protein E2]-N6-octanoyl-L-lysine => Enzyme N6-(dihydrolipoyl)lysine. [Lipoyl-carrier protein E2]-N6-octanoyl-L-lysine + [Fe-S] cluster scaffold protein carrying a [4Fe-4S]2+ cluster + 2 S-Adenosyl-L-methionine + 2 Reduced [2Fe-2S] ferredoxin + 8 H+ <=> Enzyme N6-(dihydrolipoyl)lysine + [Fe-S] cluster scaffold protein + 2 Hydrogen sulfide + 4 Fe2+ + 2 L-Methionine + 2 5'-Deoxyadenosine + 2 Oxidized [2Fe-2S] ferredoxin (R12423, EC 2.8.1.8). Catalysed by lipoyl synthase: lipA.
* Fe-coproporphyrin III => Heme. Fe-coproporphyrin III + 2 S-Adenosyl-L-methionine <=> Heme + 2 CO2 + 2 5'-Deoxyadenosine + 2 L-Methionine (R12002, EC 1.3.98.6). Catalysed by AdoMet-dependent heme synthase: LIS82_05000, LIS82_09210.
* D-Ribose 5-phosphate + D-Glyceraldehyde 3-phosphate + L-Glutamine => Pyridoxal phosphate. D-Ribose 5-phosphate + D-Glyceraldehyde 3-phosphate + L-Glutamine <=> Pyridoxal phosphate + L-Glutamate + 3 H2O + Orthophosphate (R10089, EC 4.3.3.6). Catalysed by pyridoxal 5'-phosphate synthase pdxS subunit: pdxS (LIS82_00085), pdxS (LIS82_11900), pdxS (LIS82_27240); pyridoxal 5'-phosphate synthase pdxT subunit: pdxT (LIS82_00090).
* 4-Amino-4-deoxychorismate => 4-Aminobenzoate. 4-Amino-4-deoxychorismate <=> 4-Aminobenzoate + Pyruvate (R05553, EC 4.1.3.38). Catalysed by 4-amino-4-deoxychorismate lyase: pabC (LIS82_00430).
* Phylloquinone => Phylloquinol. Phylloquinone + NADH + H+ <=> Phylloquinol + NAD+ (R03816, EC 1.6.5.2). Catalysed by NAD(P)H dehydrogenase (quinone): LIS82_26315; NAD(P)H dehydrogenase (quinone): wrbA (LIS82_17740).
* Heme => Heme O. Heme + H2O + trans,trans-Farnesyl diphosphate <=> Heme O + Diphosphate (R07411, EC 2.5.1.141). Catalysed by heme o synthase: cyoE (LIS82_05315), cyoE (LIS82_10555).
* Heme O => Heme A. Heme O + H2O + 2 Acceptor <=> Heme A + 2 Reduced acceptor (R07412, EC 1.17.99.9). Catalysed by heme a synthase: LIS82_10550.
* GTP => 7,8-Dihydroneopterin 3'-triphosphate. GTP + H2O <=> 7,8-Dihydroneopterin 3'-triphosphate + Formate (R00424, EC 3.5.4.16). Catalysed by GTP cyclohydrolase IA: folE.
* 4-Methyl-5-(2-phosphooxyethyl)thiazole + 4-Amino-5-hydroxymethyl-2-methylpyrimidine diphosphate => Thiamin monophosphate. 4-Amino-5-hydroxymethyl-2-methylpyrimidine diphosphate + 4-Methyl-5-(2-phosphooxyethyl)thiazole <=> Diphosphate + Thiamin monophosphate (R03223, EC 2.5.1.3). Catalysed by thiamine-phosphate pyrophosphorylase: thiE.
* Menaquinone => Menaquinol. Menaquinone + H+ + NADH <=> Menaquinol + NAD+ (R02964, EC 1.6.5.2). Catalysed by NAD(P)H dehydrogenase (quinone): LIS82_26315; NAD(P)H dehydrogenase (quinone): wrbA.
* NAD+ => NADP+. ATP + NAD+ <=> ADP + NADP+ (R00104, EC 2.7.1.23). Catalysed by NAD+ kinase: LIS82_09465, LIS82_21010.
* Dihydrofolate <=> Folate. Dihydrofolate + NAD+ <=> Folate + NADH + H+ (R02235, EC 1.5.1.3). Catalysed by dihydrofolate reductase: LIS82_17565.
* Folate => Tetrahydrofolate. Tetrahydrofolate + 2 NAD+ <=> Folate + 2 NADH + 2 H+ (R00937, EC 1.5.1.3). Catalysed by dihydrofolate reductase: LIS82_17565.
* Tetrahydrofolate <=> THF-L-glutamate. ATP + Tetrahydrofolate + L-Glutamate <=> ADP + Orthophosphate + THF-L-glutamate (R00942, EC 6.3.2.17). Catalysed by dihydrofolate synthase / folylpolyglutamate synthase: LIS82_20325.
* Folate => Tetrahydrofolate. Tetrahydrofolate + 2 NADP+ <=> Folate + 2 NADPH + 2 H+ (R00940, EC 1.5.1.3). Catalysed by dihydrofolate reductase: LIS82_17565.
* Dihydrofolate <=> Folate. Dihydrofolate + NADP+ <=> Folate + NADPH + H+ (R02236, EC 1.5.1.3). Catalysed by dihydrofolate reductase: LIS82_17565.
* UDP-glucuronate <=> UDP-D-galacturonate (R01385, EC 5.1.3.6). Catalysed by UDP-glucuronate 4-epimerase: LIS82_12615.
* Thiamine => 5-(2-Hydroxyethyl)-4-methylthiazole + 4-Amino-5-hydroxymethyl-2-methylpyrimidine. Thiamine + H2O <=> 4-Amino-5-hydroxymethyl-2-methylpyrimidine + 5-(2-Hydroxyethyl)-4-methylthiazole + H+ (R02133, EC 3.5.99.2). Catalysed by thiaminase (transcriptional activator TenA): tenA (LIS82_14050).
* 4-Amino-5-hydroxymethyl-2-methylpyrimidine => 4-Amino-2-methyl-5-(phosphooxymethyl)pyrimidine. ATP + 4-Amino-5-hydroxymethyl-2-methylpyrimidine <=> ADP + 4-Amino-2-methyl-5-(phosphooxymethyl)pyrimidine (R03471, EC 2.7.1.49). Catalysed by hydroxymethylpyrimidine/phosphomethylpyrimidine kinase: thiD.
* 5-(2-Hydroxyethyl)-4-methylthiazole => 4-Methyl-5-(2-phosphooxyethyl)thiazole. ATP + 5-(2-Hydroxyethyl)-4-methylthiazole <=> ADP + 4-Methyl-5-(2-phosphooxyethyl)thiazole (R04448, EC 2.7.1.50). Catalysed by hydroxyethylthiazole kinase: thiM (LIS82_14020).
* Enzyme N6-(dihydrolipoyl)lysine <=> Enzyme N6-(lipoyl)lysine. Enzyme N6-(dihydrolipoyl)lysine + NAD+ <=> Enzyme N6-(lipoyl)lysine + NADH + H+ (R07618, EC 1.8.1.4). Catalysed by dihydrolipoyl dehydrogenase: lpdA (LIS82_10420), lpdA (LIS82_18925).
* Pyridoxal <=> Pyridoxal phosphate. ATP + Pyridoxal <=> ADP + Pyridoxal phosphate (R00174, EC 2.7.1.35). Catalysed by pyridoxine kinase: thiD (LIS82_11820), pdxK (LIS82_25650), thiD (LIS82_27015).
* L-Methionine => S-Adenosyl-L-methionine. Orthophosphate + Diphosphate + S-Adenosyl-L-methionine <=> ATP + L-Methionine + H2O (R00177, EC 2.5.1.6). Catalysed by S-adenosylmethionine synthetase: metK (LIS82_21525).
* Nicotinate => Nicotinate D-ribonucleotide. Nicotinate D-ribonucleotide + Diphosphate + ADP + Orthophosphate <=> Nicotinate + 5-Phospho-alpha-D-ribose 1-diphosphate + ATP + H2O + H+ (R01724, EC 6.3.4.21). Catalysed by nicotinate phosphoribosyltransferase: LIS82_14330, LIS82_21180.
* Cob(I)alamin => Cobamide coenzyme. ATP + Cob(I)alamin <=> Triphosphate + Cobamide coenzyme (R01492, EC 2.5.1.17). Catalysed by cob(I)alamin adenosyltransferase: LIS82_02625; cob(I)alamin adenosyltransferase: LIS82_03460.
* Pyridoxine <=> Pyridoxine phosphate. ATP + Pyridoxine <=> ADP + Pyridoxine phosphate (R01909, EC 2.7.1.35). Catalysed by pyridoxine kinase: thiD, pdxK.
* 3-(4-Hydroxyphenyl)pyruvate => Homogentisate. 3-(4-Hydroxyphenyl)pyruvate + Oxygen <=> Homogentisate + CO2 (R02521, EC 1.13.11.27). Catalysed by 4-hydroxyphenylpyruvate dioxygenase: hppD (LIS82_12750).
* L-Cysteine => [Enzyme]-S-sulfanylcysteine. [Enzyme]-cysteine + L-Cysteine <=> [Enzyme]-S-sulfanylcysteine + L-Alanine (R07460, EC 2.8.1.7). Catalysed by cysteine desulfurase: LIS82_19980, LIS82_21045.
* Octanoic acid => [Lipoyl-carrier protein E2]-N6-octanoyl-L-lysine. ATP + Octanoic acid + Lipoyl-carrier protein E2 <=> [Lipoyl-carrier protein E2]-N6-octanoyl-L-lysine + AMP + Diphosphate (R12429, EC 6.3.1.20). Catalysed by lipoate---protein ligase: LIS82_08615.
* 7,8-Dihydrobiopterin => Tetrahydrobiopterin. Tetrahydrobiopterin + NADP+ <=> 7,8-Dihydrobiopterin + NADPH + H+ (R11765, EC 1.5.1.3). Catalysed by dihydrofolate reductase: LIS82_17565.
* THF-polyglutamate <=> THF-polyglutamate. ATP + THF-polyglutamate(n) + L-Glutamate <=> ADP + Orthophosphate + THF-polyglutamate(n+1) (R04241, EC 6.3.2.17). Catalysed by dihydrofolate synthase / folylpolyglutamate synthase: LIS82_20325.

## Modules complete in this genome
* Riboflavin biosynthesis, plants and bacteria, GTP => riboflavin/FMN/FAD (M00125)
* Tetrahydrofolate biosynthesis, GTP => THF (M00126)
* Adenine ribonucleotide biosynthesis, IMP => ADP,ATP (M00049)
* Pyrimidine ribonucleotide biosynthesis, UMP => UDP/UTP,CDP/CTP (M00052)
* C1-unit interconversion, prokaryotes (M00140)
* Pantothenate biosynthesis, valine/L-aspartate => pantothenate (M00119)
* Coenzyme A biosynthesis, pantothenate => CoA (M00120)
* Lipoic acid biosynthesis, animals and bacteria, octanoyl-ACP => dihydrolipoyl-H => dihydrolipoyl-E2 (M00883)
* Molybdenum cofactor biosynthesis, GTP => molybdenum cofactor (M00880)
* Heme biosynthesis, bacteria, glutamyl-tRNA => coproporphyrin III => heme (M00926)
* Pyridoxal phosphate biosynthesis, R5P + glyceraldehyde-3P + glutamine => pyridoxal-P (M00916)
